Nitrotoluene degradation - Arthrobacter sp. Hiyo4
KEGG pathway arty00633
Organism: Arthrobacter sp. Hiyo4 (Prokaryotes > Bacteria > Actinomycetota > Arthrobacter)
Derived from the reference map by orthology, which does not show that the pathway is active here.
Class: Metabolism > Xenobiotics biodegradation and metabolism

## Reactions
- Trinitrotoluene => 4-Hydroxylamino-2,6-dinitrotoluene. Trinitrotoluene + 2 NADPH + 2 H+ <=> 4-Hydroxylamino-2,6-dinitrotoluene + 2 NADP+ + H2O (R08014, EC 1.-.-.-). Catalysed by N-ethylmaleimide reductase: AHiyo4_09980.
- Trinitrotoluene => 4-Hydroxylamino-2,6-dinitrotoluene. Trinitrotoluene + 2 NADH + 2 H+ <=> 4-Hydroxylamino-2,6-dinitrotoluene + 2 NAD+ + H2O (R08017, EC 1.-.-.-). Catalysed by N-ethylmaleimide reductase: AHiyo4_09980.
- Trinitrotoluene => 2-Hydroxylamino-4,6-dinitrotoluene. Trinitrotoluene + 2 NADH + 2 H+ <=> 2-Hydroxylamino-4,6-dinitrotoluene + 2 NAD+ + H2O (R08042, EC 1.-.-.-). Catalysed by N-ethylmaleimide reductase: AHiyo4_09980.
